Pathway: Metabolic pathways - Candidatus Desulforudis audaxviator (part 4 of 5)
KEGG pathway dau01100
Organism: Candidatus Desulforudis audaxviator (Prokaryotes > Bacteria > Clostridia > Desulforudis)
Projected from a reference pathway through KEGG orthologs, so not all of it need apply to this organism.

## Methionine degradation (module M00035, partly present)
Step 2: S-Adenosyl-L-methionine <=> S-Adenosyl-L-homocysteine. Reaction R04858. No gene is listed for this step.
Step 3: S-Adenosyl-L-homocysteine <=> L-Homocysteine. S-Adenosyl-L-homocysteine + H2O <=> Adenosine + L-Homocysteine (R00192, EC 3.13.2.1). Catalysed by adenosylhomocysteinase: Daud_0649.
Step 4: L-Serine + L-Homocysteine <=> L-Cystathionine. Reaction R01290. No gene is listed for this step.

## Galactose degradation, Leloir pathway, galactose => alpha-D-glucose-1P (module M00632, partly present)
Step 1: D-Galactose <=> alpha-D-Galactose. Reaction R10619. No gene is listed for this step.
Step 2: alpha-D-Galactose <=> alpha-D-Galactose 1-phosphate. Reaction R01092. No gene is listed for this step.
Step 3: alpha-D-Galactose 1-phosphate + UDP-glucose <=> UDP-alpha-D-galactose + D-Glucose 1-phosphate. UDP-glucose + alpha-D-Galactose 1-phosphate <=> D-Glucose 1-phosphate + UDP-alpha-D-galactose (R00955, EC 2.7.7.12). Catalysed by UDPglucose--hexose-1-phosphate uridylyltransferase: Daud_1323.
Step 4: UDP-alpha-D-galactose <=> UDP-glucose. UDP-glucose <=> UDP-alpha-D-galactose (R00291, EC 5.1.3.2). Catalysed by UDP-glucose 4-epimerase: Daud_1657.

## Guanine ribonucleotide degradation, GMP => Urate (module M00959, partly present)
Step 1: GMP <=> Guanosine. GMP + H2O <=> Guanosine + Orthophosphate (R01227, EC 3.1.3.5). Catalysed by 5'/3'-nucleotidase: Daud_1231.
Step 2: Guanosine <=> Guanine. Guanosine + Orthophosphate <=> Guanine + alpha-D-Ribose 1-phosphate (R02147, EC 2.4.2.1). Catalysed by purine-nucleoside/S-methyl-5'-thioadenosine phosphorylase / adenosine deaminase: Daud_1420.
Step 3: Guanine <=> Xanthine. Reaction R01676. No gene is listed for this step.
Step 4: Xanthine <=> Urate. Reaction R02103 or R02107. No gene is listed for this step.

## Thiamine salvage pathway, HMP/HET => TMP (module M00899, partly present)
Step 1: 5-(2-Hydroxyethyl)-4-methylthiazole <=> 4-Methyl-5-(2-phosphooxyethyl)thiazole. ATP + 5-(2-Hydroxyethyl)-4-methylthiazole <=> ADP + 4-Methyl-5-(2-phosphooxyethyl)thiazole (R04448, EC 2.7.1.50). Catalysed by hydroxyethylthiazole kinase: Daud_0479.
Step 2: New starting compound: 4-Amino-5-hydroxymethyl-2-methylpyrimidine <=> 4-Amino-2-methyl-5-(phosphooxymethyl)pyrimidine. Reaction R03471. No gene is listed for this step.
Step 3: 4-Amino-2-methyl-5-(phosphooxymethyl)pyrimidine <=> 4-Amino-5-hydroxymethyl-2-methylpyrimidine diphosphate. Reaction R04509. No gene is listed for this step.
Step 4: 4-Amino-5-hydroxymethyl-2-methylpyrimidine diphosphate + 4-Methyl-5-(2-phosphooxyethyl)thiazole <=> Thiamin monophosphate. 4-Amino-5-hydroxymethyl-2-methylpyrimidine diphosphate + 4-Methyl-5-(2-phosphooxyethyl)thiazole <=> Diphosphate + Thiamin monophosphate (R03223, EC 2.5.1.3). Catalysed by thiamine-phosphate pyrophosphorylase: Daud_2019.

## Further reactions
- Acetaldehyde <=> Acetyl-CoA. Acetaldehyde + CoA + NAD+ <=> Acetyl-CoA + NADH + H+ (R00228, EC 1.2.1.10). Catalysed by acetaldehyde dehydrogenase / alcohol dehydrogenase: Daud_2043.
- 2-Oxoglutarate + Acetyl-CoA <=> (R)-2-Hydroxybutane-1,2,4-tricarboxylate. Acetyl-CoA + H2O + 2-Oxoglutarate <=> (R)-2-Hydroxybutane-1,2,4-tricarboxylate + CoA (R00271, EC 2.3.3.14). Catalysed by homocitrate synthase NifV: Daud_0409, Daud_1035.
- 2-Oxoglutarate <=> L-Glutamate. L-Glutamate + NADP+ + H2O <=> 2-Oxoglutarate + Ammonia + NADPH + H+ (R00248, EC 1.4.1.13). Catalysed by glutamate synthase (NADPH) small chain: Daud_0551.
- D-Erythrose 4-phosphate + Glycerone phosphate <=> Sedoheptulose 1,7-bisphosphate. Sedoheptulose 1,7-bisphosphate <=> Glycerone phosphate + D-Erythrose 4-phosphate (R01829, EC 4.1.2.13). Catalysed by fructose-bisphosphate aldolase, class II: Daud_2175.
- 5'-Methylthioadenosine <=> S-Methyl-5-thio-D-ribose 1-phosphate. 5'-Methylthioadenosine + Orthophosphate <=> Adenine + S-Methyl-5-thio-D-ribose 1-phosphate (R01402, EC 2.4.2.28). Catalysed by purine-nucleoside/S-methyl-5'-thioadenosine phosphorylase / adenosine deaminase: Daud_1420.
- S-Methyl-5-thio-D-ribose 1-phosphate <=> S-Methyl-5-thio-D-ribulose 1-phosphate (R04420, EC 5.3.1.23). Catalysed by methylthioribose-1-phosphate isomerase: Daud_0648.
- trans-Anhydromevalonate 5-phosphate <=> Isopentenyl phosphate. trans-Anhydromevalonate 5-phosphate <=> Isopentenyl phosphate + CO2 (R12895, EC 4.1.1.126). Catalysed by flavin prenyltransferase: Daud_0482.
- Precorrin 2 <=> Precorrin 3A. S-Adenosyl-L-methionine + Precorrin 2 <=> S-Adenosyl-L-homocysteine + Precorrin 3A + H+ (R03948, EC 2.1.1.130). Catalysed by precorrin-2/cobalt-factor-2 C20-methyltransferase: Daud_1854.
- Precorrin 3B <=> Precorrin 4. S-Adenosyl-L-methionine + Precorrin 3B <=> S-Adenosyl-L-homocysteine + Precorrin 4 (R05180, EC 2.1.1.131). Catalysed by precorrin-3B C17-methyltransferase / cobalt-factor III methyltransferase: Daud_1851.
- Precorrin 4 <=> Precorrin 5. S-Adenosyl-L-methionine + Precorrin 4 <=> S-Adenosyl-L-homocysteine + Precorrin 5 (R05181, EC 2.1.1.133). Catalysed by precorrin-4/cobalt-precorrin-4 C11-methyltransferase: Daud_1853.
- Hydrogenobyrinate <=> Hydrogenobyrinate a,c diamide. Hydrogenobyrinate + 2 L-Glutamine + 2 ATP + 2 H2O <=> Hydrogenobyrinate a,c diamide + 2 Orthophosphate + 2 L-Glutamate + 2 ADP (R05224, EC 6.3.5.9). Catalysed by cobyrinic acid a,c-diamide synthase: Daud_1850, Daud_2189.
- Hydrogenobyrinate a,c diamide <=> Cob(II)yrinate a,c diamide. Hydrogenobyrinate a,c diamide + Cobalt ion + ATP + H2O <=> Cob(II)yrinate a,c diamide + Orthophosphate + ADP + H+ (R05227, EC 6.6.1.2). Catalysed by cobaltochelatase CobN: Daud_1210, Daud_1219.
- Glycine <=> L-Serine. 5,10-Methylenetetrahydrofolate + Glycine + H2O <=> Tetrahydrofolate + L-Serine (R00945, EC 2.1.2.1). Catalysed by glycine hydroxymethyltransferase: Daud_2147.
- alpha-D-Glucose 6-phosphate <=> beta-D-Glucose 6-phosphate (R02739, EC 5.3.1.9). Catalysed by glucose/mannose-6-phosphate isomerase: Daud_0299.
- L-Glutamate <=> L-Glutamyl-tRNA(Glu). tRNA(Glu) + L-Glutamate + ATP <=> L-Glutamyl-tRNA(Glu) + Diphosphate + AMP (R05578, EC 6.1.1.17, 6.1.1.24). Catalysed by glutamyl-tRNA synthetase: Daud_1531.
- Uridine <=> alpha-D-Ribose 1-phosphate. Uridine + Orthophosphate <=> Uracil + alpha-D-Ribose 1-phosphate (R01876, EC 2.4.2.2). Catalysed by pyrimidine-nucleoside phosphorylase: Daud_1280.
- D-Ribulose 1-phosphate <=> Glycerone phosphate. D-Ribulose 1-phosphate <=> Glycerone phosphate + Glycolaldehyde (R12696, EC 4.1.2.17). Catalysed by L-fuculose-phosphate aldolase: Daud_0650.
- L-Tyrosine <=> Iminoglycine. L-Tyrosine + S-Adenosyl-L-methionine + Reduced acceptor <=> Iminoglycine + 4-Cresol + 5'-Deoxyadenosine + L-Methionine + Acceptor (R10246, EC 4.1.99.19). Catalysed by 2-iminoacetate synthase: Daud_0163.
- Demethylmenaquinol <=> Menaquinol. Demethylmenaquinol + S-Adenosyl-L-methionine <=> Menaquinol + S-Adenosyl-L-homocysteine (R09736, EC 2.1.1.163). Catalysed by demethylmenaquinone methyltransferase / 2-methoxy-6-polyprenyl-1,4-benzoquinol methylase: Daud_1087.
- 4-Hydroxybenzoate + all-trans-Polyprenyl diphosphate <=> 4-Hydroxy-3-polyprenylbenzoate. all-trans-Polyprenyl diphosphate + 4-Hydroxybenzoate <=> 4-Hydroxy-3-polyprenylbenzoate + Diphosphate (R05000, EC 2.5.1.39). Catalysed by 4-hydroxybenzoate polyprenyltransferase: Daud_1088.
- 4-Hydroxy-3-polyprenylbenzoate <=> 2-Polyprenylphenol. 2-Polyprenylphenol + CO2 <=> 4-Hydroxy-3-polyprenylbenzoate (R04985, EC 4.1.1.98). Catalysed by flavin prenyltransferase: Daud_0482.
- 2-Methoxy-6-all-trans-polyprenyl-1,4-benzoquinol <=> 5-Methoxy-2-methyl-3-(all-trans-polyprenyl)benzene-1,4-diol. S-Adenosyl-L-methionine + 2-Methoxy-6-all-trans-polyprenyl-1,4-benzoquinol <=> S-Adenosyl-L-homocysteine + 5-Methoxy-2-methyl-3-(all-trans-polyprenyl)benzene-1,4-diol (R09737, EC 2.1.1.201). Catalysed by demethylmenaquinone methyltransferase / 2-methoxy-6-polyprenyl-1,4-benzoquinol methylase: Daud_1087.
- N-Succinyl-2-L-amino-6-oxoheptanedioate <=> N-Succinyl-LL-2,6-diaminoheptanedioate. N-Succinyl-LL-2,6-diaminoheptanedioate + 2-Oxoglutarate <=> N-Succinyl-2-L-amino-6-oxoheptanedioate + L-Glutamate (R04475, EC 2.6.1.17). Catalysed by acetylornithine/N-succinyldiaminopimelate aminotransferase: Daud_0342.
- L-Homocysteine <=> L-Methionine. 5-Methyltetrahydropteroyltri-L-glutamate + L-Homocysteine <=> Tetrahydropteroyltri-L-glutamate + L-Methionine (R04405, EC 2.1.1.14). Catalysed by 5-methyltetrahydropteroyltriglutamate--homocysteine methyltransferase: Daud_1996.
- Phenylacetic acid <=> Phenylacetyl-CoA. ATP + Phenylacetic acid + CoA <=> AMP + Diphosphate + Phenylacetyl-CoA (R02539, EC 6.2.1.30). Catalysed by phenylacetate-CoA ligase: Daud_1573, Daud_1574.
- L-Leucine <=> 4-Methyl-2-oxopentanoate. L-Leucine + 2-Oxoglutarate <=> 4-Methyl-2-oxopentanoate + L-Glutamate (R01090, EC 2.6.1.42). Catalysed by branched-chain amino acid aminotransferase: Daud_0351, Daud_2032.
- Oxaloacetate <=> L-Aspartate. L-Aspartate + 2-Oxoglutarate <=> Oxaloacetate + L-Glutamate (R00355, EC 2.6.1.1). Catalysed by aspartate aminotransferase: Daud_1602.
- CO2 <=> Formylmethanofuran. Formylmethanofuran + 2 Oxidized ferredoxin + H2O <=> Methanofuran + 2 Reduced ferredoxin + CO2 + 2 H+ (R03015, EC 1.2.7.12). Catalysed by formylmethanofuran dehydrogenase subunit E: Daud_1104.
- Anthraniloyl-CoA <=> 2-Methylquinolin-4-ol. Anthraniloyl-CoA + 2 Malonyl-CoA <=> 2-Methylquinolin-4-ol + 3 CO2 + 3 CoA (R12049, EC 2.3.1.-). Catalysed by acyl carrier protein: Daud_0643.
- Indoleglycerol phosphate <=> Indole. Indoleglycerol phosphate <=> Indole + D-Glyceraldehyde 3-phosphate (R02340, EC 4.2.1.20). Catalysed by tryptophan synthase alpha chain: Daud_1185; tryptophan synthase beta chain: Daud_1186; tryptophan synthase beta chain: Daud_1205.
- Nitrogen <=> Ammonia. 16 ATP + Nitrogen + 8 Reduced ferredoxin + 8 H+ + 16 H2O <=> 16 Orthophosphate + 16 ADP + 8 Oxidized ferredoxin + 2 Ammonia + Hydrogen (R05185, EC 1.18.6.1). Catalysed by nitrogenase molybdenum-iron protein alpha chain: Daud_0146; nitrogenase iron protein NifH: Daud_0143; nitrogenase molybdenum-iron protein beta chain: Daud_0147.
- Cadaverine <=> 5-Aminopentanal. Cadaverine + 2-Oxoglutarate <=> 5-Aminopentanal + L-Glutamate (R12214, EC 2.6.1.82). Catalysed by putrescine aminotransferase: Daud_0653.
- Thiamin monophosphate <=> Thiamine. Thiamin monophosphate + H2O <=> Thiamine + Orthophosphate (R02135, EC 3.1.3.100). Catalysed by ribosome biogenesis GTPase / thiamine phosphate phosphatase: Daud_1587.
- UDP-N-acetyl-alpha-D-glucosamine <=> UDP-2-acetamido-2,6-dideoxy-beta-L-arabino-hexos-4-ulose. UDP-N-acetyl-alpha-D-glucosamine <=> UDP-2-acetamido-2,6-dideoxy-beta-L-arabino-hexos-4-ulose + H2O (R09697, EC 4.2.1.115). Catalysed by UDP-N-acetylglucosamine 4,6-dehydratase: Daud_1778.
- L-Threonine <=> 2-Oxobutanoate. L-Threonine <=> 2-Oxobutanoate + Ammonia (R00996, EC 4.3.1.19). Catalysed by threonine dehydratase: Daud_0066.
- 7,8-Dihydroneopterin 3'-triphosphate <=> 6-Pyruvoyltetrahydropterin. 7,8-Dihydroneopterin 3'-triphosphate <=> 6-Pyruvoyltetrahydropterin + Triphosphate (R04286, EC 4.2.3.12). Catalysed by 6-pyruvoyltetrahydropterin/6-carboxytetrahydropterin synthase: Daud_1237.
- L-Serine <=> O-Acetyl-L-serine. L-Serine + Acetyl-CoA <=> O-Acetyl-L-serine + CoA (R00586, EC 2.3.1.30). Catalysed by serine O-acetyltransferase: Daud_0187.
- Ammonia <=> L-Glutamine. ATP + L-Glutamate + Ammonia <=> ADP + Orthophosphate + L-Glutamine (R00253, EC 6.3.1.2). Catalysed by glutamine synthetase: Daud_2023, Daud_2027, Daud_2030.
- Phosphoenolpyruvate <=> (2R)-O-Phospho-3-sulfolactate. (2R)-O-Phospho-3-sulfolactate <=> Sulfite + Phosphoenolpyruvate (R07476, EC 4.4.1.19). Catalysed by phosphosulfolactate synthase: Daud_1309.
- (2R)-3-Sulfolactate <=> 3-Sulfopyruvate. (2R)-3-Sulfolactate + NAD+ <=> 3-Sulfopyruvate + NADH + H+ (R07136, EC 1.1.1.37). Catalysed by malate dehydrogenase: Daud_1121.
- D-Glyceraldehyde <=> D-Glycerate. D-Glyceraldehyde + H2O + Oxidized ferredoxin <=> D-Glycerate + H+ + Reduced ferredoxin (R08571, EC 1.2.7.5). Catalysed by aldehyde:ferredoxin oxidoreductase: Daud_0135, Daud_0279.
- L-Serine <=> Pyruvate. L-Serine <=> Pyruvate + Ammonia (R00220, EC 4.3.1.19). Catalysed by threonine dehydratase: Daud_0066.
- 8-Amino-7-(carboxyamino)nonanoate <=> Dethiobiotin. 8-Amino-7-(carboxyamino)nonanoate + ATP <=> Dethiobiotin + ADP + Orthophosphate (R12934, EC 6.3.3.3). Catalysed by dethiobiotin synthetase: Daud_1327.
- Decaprenol phosphate + UDP-N-acetyl-D-glucosamine <=> GlcNAc-pyrophosphoryldecaprenol. UDP-N-acetyl-D-glucosamine + Decaprenol phosphate <=> UMP + GlcNAc-pyrophosphoryldecaprenol (R12075, EC 2.7.8.35). Catalysed by UDP-GlcNAc:undecaprenyl-phosphate/decaprenyl-phosphate GlcNAc-1-phosphate transferase: Daud_1611, Daud_2092.
- 3'-Phosphoadenylyl sulfate <=> Sulfite. Thioredoxin + 3'-Phosphoadenylyl sulfate <=> Thioredoxin disulfide + Sulfite + Adenosine 3',5'-bisphosphate (R02021, EC 1.8.4.8). Catalysed by phosphoadenosine phosphosulfate reductase: Daud_0799, Daud_1702.
- 1-Acyl-sn-glycerol 3-phosphate <=> Phosphatidate. Phosphatidate + CoA <=> 1-Acyl-sn-glycerol 3-phosphate + Acyl-CoA (R02241, EC 2.3.1.51). Catalysed by 1-acyl-sn-glycerol-3-phosphate acyltransferase: Daud_1179, Daud_1727.
- (S)-1-Pyrroline-5-carboxylate <=> L-Proline. L-Proline + NAD+ <=> (S)-1-Pyrroline-5-carboxylate + NADH + H+ (R01248, EC 1.5.1.2). Catalysed by pyrroline-5-carboxylate reductase: Daud_1412.
- 2-Oxoglutarate <=> Isocitrate. Isocitrate + NAD+ <=> 2-Oxoglutarate + CO2 + NADH + H+ (R00709, EC 1.1.1.41). Catalysed by isocitrate dehydrogenase (NAD+): Daud_1038.
- Phosphatidate <=> CDP-diacylglycerol. CTP + Phosphatidate <=> Diphosphate + CDP-diacylglycerol (R01799, EC 2.7.7.41). Catalysed by phosphatidate cytidylyltransferase: Daud_0611.
- L-Arogenate <=> L-Phenylalanine. L-Arogenate <=> L-Phenylalanine + H2O + CO2 (R00691, EC 4.2.1.51). Catalysed by prephenate dehydratase: Daud_1904.
- UDP-glucuronate <=> UDP-D-xylose. UDP-glucuronate <=> UDP-D-xylose + CO2 (R01384, EC 4.1.1.35). Catalysed by UDP-glucuronate decarboxylase: Daud_1776.
- Starch <=> D-Glucose 1-phosphate. Starch + Orthophosphate <=> Amylose + D-Glucose 1-phosphate (R02111, EC 2.4.1.1). Catalysed by 4-alpha-glucanotransferase: Daud_0866.
- UDP-N-acetyl-alpha-D-glucosamine <=> UDP-N-acetyl-D-mannosamine (R00420, EC 5.1.3.14). Catalysed by UDP-N-acetylglucosamine 2-epimerase (non-hydrolysing): Daud_2146.
- Ubiquinone + NADH + H+ => Ubiquinol + NAD+. Ubiquinone + NADH + H+ + 4 H+ <=> Ubiquinol + NAD+ + 4 H+ (R11945, EC 7.1.1.2). Catalysed by NADH-quinone oxidoreductase subunit E: Daud_1339, Daud_1924; NADH-quinone oxidoreductase subunit G: Daud_0157, Daud_1337.
- D-Ribose 5-phosphate <=> 5-Phospho-alpha-D-ribose 1-diphosphate. ATP + D-Ribose 5-phosphate <=> AMP + 5-Phospho-alpha-D-ribose 1-diphosphate (R01049, EC 2.7.6.1). Catalysed by ribose-phosphate pyrophosphokinase: Daud_0069.
- D-Ribose 5-phosphate + D-Glyceraldehyde 3-phosphate + L-Glutamine <=> Pyridoxal phosphate. D-Ribose 5-phosphate + D-Glyceraldehyde 3-phosphate + L-Glutamine <=> Pyridoxal phosphate + L-Glutamate + 3 H2O + Orthophosphate (R10089, EC 4.3.3.6). Catalysed by pyridoxal 5'-phosphate synthase pdxS subunit: Daud_0009; pyridoxal 5'-phosphate synthase pdxT subunit: Daud_0010.
- Malonyl-[acyl-carrier protein] + Hexadecanoyl-[acp] <=> 3-Oxostearoyl-[acp]. Hexadecanoyl-[acp] + Malonyl-[acyl-carrier protein] <=> 3-Oxostearoyl-[acp] + Acyl-carrier protein + CO2 (R07762, EC 2.3.1.179). Catalysed by 3-oxoacyl-[acyl-carrier-protein] synthase II: Daud_0644, Daud_0674.
- 3-Oxostearoyl-[acp] <=> (3R)-3-Hydroxyoctadecanoyl-[acyl-carrier protein]. 3-Oxostearoyl-[acp] + NADPH + H+ <=> (3R)-3-Hydroxyoctadecanoyl-[acyl-carrier protein] + NADP+ (R07763, EC 1.1.1.100). Catalysed by 3-oxoacyl-[acyl-carrier protein] reductase: Daud_0642.
- (3R)-3-Hydroxyoctadecanoyl-[acyl-carrier protein] <=> (2E)-Octadecenoyl-[acp]. (3R)-3-Hydroxyoctadecanoyl-[acyl-carrier protein] <=> (2E)-Octadecenoyl-[acp] + H2O (R07764, EC 2.3.1.-, 4.2.1.-). Catalysed by 3-hydroxyacyl-[acyl-carrier-protein] dehydratase: Daud_2093.
- (2E)-Octadecenoyl-[acp] <=> Octadecanoyl-[acyl-carrier protein]. (2E)-Octadecenoyl-[acp] + NADH + H+ <=> Octadecanoyl-[acyl-carrier protein] + NAD+ (R07765, EC 1.3.1.9). Catalysed by enoyl-[acyl-carrier protein] reductase II: Daud_0640.
- CoA <=> Acyl-carrier protein. CoA + Apo-[acyl-carrier protein] <=> Adenosine 3',5'-bisphosphate + Acyl-carrier protein (R01625, EC 2.7.8.7). Catalysed by holo-[acyl-carrier protein] synthase: Daud_0470.
- Fumarate <=> L-Aspartate. L-Aspartate <=> Fumarate + Ammonia (R00490, EC 4.3.1.1). Catalysed by aspartate ammonia-lyase: Daud_0162.
- L-Glutamate <=> L-Glutamine. L-Glutamine + H2O <=> L-Glutamate + Ammonia (R00256, EC 3.5.1.2, 6.3.5.5). Catalysed by carbamoyl-phosphate synthase large subunit: Daud_1302, Daud_1774; carbamoyl-phosphate synthase small subunit: Daud_1303; phosphoribosylformylglycinamidine synthase subunit PurQ / glutaminase: Daud_1169.
- 2-Oxoglutaramate <=> 2-Oxoglutarate. 2-Oxoglutaramate + H2O <=> 2-Oxoglutarate + Ammonia (R00269, EC 3.5.1.3). Catalysed by omega-amidase: Daud_0560.
- L-Glutamate <=> D-Glutamate (R00260, EC 5.1.1.3). Catalysed by glutamate racemase: Daud_1508.
- 2-Oxoglutarate <=> L-Glutamate. 2 L-Glutamate + NADP+ <=> L-Glutamine + 2-Oxoglutarate + NADPH + H+ (R00114, EC 1.4.1.13). Catalysed by glutamate synthase (NADPH) small chain: Daud_0551.
- (4R)-4-Hydroxy-2-oxoglutarate <=> L-erythro-4-Hydroxyglutamate. L-erythro-4-Hydroxyglutamate + 2-Oxoglutarate <=> (4R)-4-Hydroxy-2-oxoglutarate + L-Glutamate (R05052, EC 2.6.1.1). Catalysed by aspartate aminotransferase: Daud_1602.
- Acetate <=> Acetyl-CoA. ATP + Acetate + CoA <=> ADP + Acetyl-CoA + Orthophosphate (R00229, EC 6.2.1.13). Catalysed by acetate---CoA ligase (ADP-forming): Daud_0895.
- Acetate <=> Acetyl adenylate. ATP + Acetate <=> Diphosphate + Acetyl adenylate (R00316, EC 6.2.1.1). Catalysed by acetyl-CoA synthetase: Daud_1572.
- Acetyl adenylate <=> Acetyl-CoA. Acetyl adenylate + CoA <=> AMP + Acetyl-CoA (R00236, EC 6.2.1.1). Catalysed by acetyl-CoA synthetase: Daud_1572.
- Acetyl phosphate <=> Acetate. Acetyl phosphate + H2O <=> Acetate + Orthophosphate (R00317, EC 3.6.1.7). Catalysed by acylphosphatase: Daud_1158.
- Pyruvate <=> (S)-Lactate. (S)-Lactate + NAD+ <=> Pyruvate + NADH + H+ (R00703, EC 1.1.1.27). Catalysed by L-lactate dehydrogenase: Daud_1522.
- L-Cysteate <=> 3-Sulfopyruvate. L-Cysteate + 2-Oxoglutarate <=> 3-Sulfopyruvate + L-Glutamate (R02433, EC 2.6.1.1). Catalysed by aspartate aminotransferase: Daud_1602.
- D-Alanine <=> D-Alanyl-D-alanine. ATP + 2 D-Alanine <=> ADP + Orthophosphate + D-Alanyl-D-alanine (R01150, EC 6.3.2.4). Catalysed by D-alanine-D-alanine ligase: Daud_1240.
- 3-Sulfinylpyruvate <=> 3-Sulfino-L-alanine. 3-Sulfino-L-alanine + 2-Oxoglutarate <=> 3-Sulfinylpyruvate + L-Glutamate (R02619, EC 2.6.1.1). Catalysed by aspartate aminotransferase: Daud_1602.
- L-Cysteine + [Enzyme]-cysteine <=> [Enzyme]-S-sulfanylcysteine. [Enzyme]-cysteine + L-Cysteine <=> [Enzyme]-S-sulfanylcysteine + L-Alanine (R07460, EC 2.8.1.7). Catalysed by cysteine desulfurase: Daud_0907.
- Mercaptopyruvate <=> L-Cysteine. L-Cysteine + 2-Oxoglutarate <=> Mercaptopyruvate + Glutamate (R00896, EC 2.6.1.1). Catalysed by aspartate aminotransferase: Daud_1602.
- Phosphoenolpyruvate <=> Pyruvate. Nucleoside triphosphate + Pyruvate <=> NDP + Phosphoenolpyruvate (R02320, EC 2.7.1.40). Catalysed by pyruvate kinase: Daud_1056.
- Oxaloacetate <=> L-Aspartate. L-Aspartate + H2O + Oxygen <=> Oxaloacetate + Ammonia + Hydrogen peroxide (R00357, EC 1.4.3.16). Catalysed by L-aspartate oxidase: Daud_0122.
- Oxaloacetate <=> Pyruvate. Oxaloacetate + 2 Sodium cation <=> Pyruvate + CO2 + 2 Sodium cation (R12212, EC 7.2.4.2). Catalysed by oxaloacetate decarboxylase (Na+ extruding) subunit alpha: Daud_1015.
- L-Threonine O-3-phosphate <=> D-1-Aminopropan-2-ol O-phosphate. L-Threonine O-3-phosphate <=> D-1-Aminopropan-2-ol O-phosphate + CO2 (R06530, EC 4.1.1.81). Catalysed by threonine-phosphate decarboxylase: Daud_1849.
- D-Glutamate <=> D-Glutamine. D-Glutamine + H2O <=> D-Glutamate + Ammonia (R01579, EC 3.5.1.2). Catalysed by phosphoribosylformylglycinamidine synthase subunit PurQ / glutaminase: Daud_1169.
- 5'-Methylthioadenosine <=> 5'-S-Methyl-5'-thioinosine. 5'-Methylthioadenosine + H2O <=> 5'-S-Methyl-5'-thioinosine + Ammonia (R09660, EC 3.5.4.31). Catalysed by 5-methylthioadenosine/S-adenosylhomocysteine deaminase: Daud_0651.
- 5'-S-Methyl-5'-thioinosine <=> S-Methyl-5-thio-D-ribose 1-phosphate. 5'-S-Methyl-5'-thioinosine + Orthophosphate <=> Hypoxanthine + S-Methyl-5-thio-D-ribose 1-phosphate (R09668, EC 2.4.2.44). Catalysed by 5'-methylthioinosine phosphorylase: Daud_0647.
- D-Fructose 6-phosphate <=> D-Fructose 1,6-bisphosphate. Diphosphate + D-Fructose 6-phosphate <=> Orthophosphate + D-Fructose 1,6-bisphosphate (R00764, EC 2.7.1.90). Catalysed by ATP-dependent phosphofructokinase / diphosphate-dependent phosphofructokinase: Daud_1116.
- GTP <=> Guanosine 3'-diphosphate 5'-triphosphate. ATP + GTP <=> AMP + Guanosine 3'-diphosphate 5'-triphosphate (R00429, EC 2.7.6.5). Catalysed by GTP diphosphokinase / guanosine-3',5'-bis(diphosphate) 3'-diphosphatase: Daud_0901.
- Guanosine 3'-diphosphate 5'-triphosphate <=> Guanosine 3',5'-bis(diphosphate). Guanosine 3'-diphosphate 5'-triphosphate + H2O <=> Guanosine 3',5'-bis(diphosphate) + Orthophosphate (R03409, EC 3.6.1.11, 3.6.1.40). Catalysed by exopolyphosphatase / guanosine-5'-triphosphate,3'-diphosphate pyrophosphatase: Daud_0084.
- Guanosine 3',5'-bis(diphosphate) <=> GDP. Guanosine 3',5'-bis(diphosphate) + H2O <=> GDP + Diphosphate (R00336, EC 3.1.7.2). Catalysed by GTP diphosphokinase / guanosine-3',5'-bis(diphosphate) 3'-diphosphatase: Daud_0901.
- GDP <=> GTP. GTP + Pyruvate <=> GDP + Phosphoenolpyruvate (R00430, EC 2.7.1.40). Catalysed by pyruvate kinase: Daud_1056.
- Guanine <=> GMP. GMP + Diphosphate <=> Guanine + 5-Phospho-alpha-D-ribose 1-diphosphate (R01229, EC 2.4.2.8). Catalysed by hypoxanthine phosphoribosyltransferase: Daud_1636.
- Xanthine <=> Xanthosine 5'-phosphate. Xanthosine 5'-phosphate + Diphosphate <=> Xanthine + 5-Phospho-alpha-D-ribose 1-diphosphate (R02142, EC 2.4.2.8). Catalysed by hypoxanthine phosphoribosyltransferase: Daud_1636.
- Xanthosine 5'-phosphate <=> Xanthosine. Xanthosine 5'-phosphate + H2O <=> Xanthosine + Orthophosphate (R02719, EC 3.1.3.5). Catalysed by 5'/3'-nucleotidase: Daud_1231.
- dGTP <=> dGMP. dGTP + H2O <=> dGMP + Diphosphate (R01855, EC 3.6.1.-). Catalysed by XTP/dITP diphosphohydrolase: Daud_1504.
- dGTP <=> Deoxyguanosine. dGTP + H2O <=> Deoxyguanosine + Triphosphate (R01856, EC 3.1.5.1). Catalysed by dGTPase: Daud_0490.
- Deoxyguanosine <=> dGMP. dGMP + H2O <=> Deoxyguanosine + Orthophosphate (R01968, EC 3.1.3.5). Catalysed by 5'/3'-nucleotidase: Daud_1231.
- GTP <=> dGTP. GTP + Formate <=> dGTP + CO2 + H2O (R11633, EC 1.1.98.6). Catalysed by ribonucleoside-triphosphate reductase (formate): Daud_1995.
- Folinic acid <=> 5,10-Methenyltetrahydrofolate. ATP + Folinic acid + H+ <=> ADP + Orthophosphate + 5,10-Methenyltetrahydrofolate (R02301, EC 6.3.3.2). Catalysed by 5-formyltetrahydrofolate cyclo-ligase: Daud_2011.
- Tetrahydrofolate <=> 10-Formyltetrahydrofolate. L-Methionyl-tRNA + 10-Formyltetrahydrofolate <=> Tetrahydrofolate + N-Formylmethionyl-tRNA (R03940, EC 2.1.2.9). Catalysed by methionyl-tRNA formyltransferase: Daud_1592.
- Tetrahydrofolate <=> 5,10-Methenyltetrahydrofolate. 5'-Phosphoribosylglycinamide + 5,10-Methenyltetrahydrofolate + H2O <=> 5'-Phosphoribosyl-N-formylglycinamide + Tetrahydrofolate (R04326, EC 2.1.2.2). Catalysed by phosphoribosylglycinamide formyltransferase 1: Daud_1630.
- Adenylyl sulfate <=> P1,P4-Bis(5'-adenosyl)tetraphosphate. Adenylyl sulfate + ATP <=> Sulfate + P1,P4-Bis(5'-adenosyl)tetraphosphate (R01618, EC 2.7.7.53). Catalysed by ATP adenylyltransferase: Daud_1871.
- Adenosine <=> Adenine. Adenosine + Orthophosphate <=> Adenine + alpha-D-Ribose 1-phosphate (R01561, EC 2.4.2.1). Catalysed by purine-nucleoside/S-methyl-5'-thioadenosine phosphorylase / adenosine deaminase: Daud_1420.
- P1,P4-Bis(5'-adenosyl)tetraphosphate <=> ADP. ADP + ATP <=> Orthophosphate + P1,P4-Bis(5'-adenosyl)tetraphosphate (R00126, EC 2.7.7.53). Catalysed by ATP adenylyltransferase: Daud_1871.
- dATP <=> dADP. dATP + Pyruvate <=> dADP + Phosphoenolpyruvate (R01138, EC 2.7.1.40). Catalysed by pyruvate kinase: Daud_1056.
- dADP <=> dAMP. ATP + dAMP <=> ADP + dADP (R01547, EC 2.7.4.3). Catalysed by adenylate kinase: Daud_1111.
- dAMP <=> Deoxyadenosine. dAMP + H2O <=> Deoxyadenosine + Orthophosphate (R02088, EC 3.1.3.5). Catalysed by 5'/3'-nucleotidase: Daud_1231.
- ATP <=> dATP. ATP + Formate <=> dATP + CO2 + H2O (R11634, EC 1.1.98.6). Catalysed by ribonucleoside-triphosphate reductase (formate): Daud_1995.
- Cob(I)yrinate a,c diamide <=> Adenosyl cobyrinate a,c diamide. Cob(I)yrinate a,c diamide + ATP <=> Adenosyl cobyrinate a,c diamide + Triphosphate (R05220, EC 2.5.1.17). Catalysed by cob(I)alamin adenosyltransferase: Daud_0043.
- IMP <=> Hypoxanthine. IMP + Diphosphate <=> Hypoxanthine + 5-Phospho-alpha-D-ribose 1-diphosphate (R01132, EC 2.4.2.8). Catalysed by hypoxanthine phosphoribosyltransferase: Daud_1636.
- Dimethylallyl diphosphate <=> tRNA containing 6-isopentenyladenosine. Dimethylallyl diphosphate + tRNA adenine <=> Diphosphate + tRNA containing 6-isopentenyladenosine (R01122, EC 2.5.1.75). Catalysed by tRNA dimethylallyltransferase: Daud_0556.
- 2-Oxobutanoate <=> Propanoyl-CoA. 2 Oxidized ferredoxin + 2-Oxobutanoate + CoA <=> 2 Reduced ferredoxin + Propanoyl-CoA + CO2 + 2 H+ (R01199, EC 1.2.7.1). Catalysed by pyruvate ferredoxin oxidoreductase alpha subunit: Daud_1962, Daud_1966; pyruvate ferredoxin oxidoreductase beta subunit: Daud_1961, Daud_1965; pyruvate ferredoxin oxidoreductase delta subunit: Daud_1963; pyruvate ferredoxin oxidoreductase gamma subunit: Daud_1964.
- D-Fructose 1-phosphate <=> Glycerone phosphate. D-Fructose 1-phosphate <=> Glycerone phosphate + D-Glyceraldehyde (R02568, EC 4.1.2.13). Catalysed by fructose 1,6-bisphosphate aldolase/phosphatase: Daud_1839; fructose-bisphosphate aldolase, class II: Daud_2175.
- beta-D-Glucose <=> beta-D-Glucose 6-phosphate. ATP + beta-D-Glucose <=> ADP + beta-D-Glucose 6-phosphate (R01600, EC 2.7.1.2). Catalysed by glucokinase: Daud_0297.
- CTP <=> CMP. CTP + H2O <=> CMP + Diphosphate (R00515, EC 3.6.1.-). Catalysed by nucleoside triphosphate pyrophosphatase: Daud_1468.
- CMP <=> Cytidine. CMP + H2O <=> Cytidine + Orthophosphate (R00511, EC 3.1.3.5). Catalysed by 5'/3'-nucleotidase: Daud_1231.
- Cytidine <=> Uridine. Cytidine + H2O <=> Uridine + Ammonia (R01878, EC 3.5.4.5). Catalysed by cytidine deaminase: Daud_2046.
- Cytidine <=> Cytosine. Cytidine + Orthophosphate <=> Cytosine + alpha-D-Ribose 1-phosphate (R02296, EC 2.4.2.2). Catalysed by pyrimidine-nucleoside phosphorylase: Daud_1280.
- CDP <=> CMP. ATP + CMP <=> ADP + CDP (R00512, EC 2.7.4.25). Catalysed by CMP/dCMP kinase: Daud_1180.
- dUDP <=> dUMP. ATP + dUMP <=> ADP + dUDP (R02098, EC 2.7.4.9). Catalysed by dTMP kinase: Daud_0036.
- dUMP <=> dCMP. dCMP + H2O <=> dUMP + Ammonia (R01663, EC 3.5.4.12). Catalysed by dCMP deaminase: Daud_1943.
- dUTP <=> UTP. UTP + Formate <=> dUTP + CO2 + H2O (R11635, EC 1.1.98.6). Catalysed by ribonucleoside-triphosphate reductase (formate): Daud_1995.
- CTP <=> dCTP. CTP + Formate <=> dCTP + CO2 + H2O (R11636, EC 1.1.98.6). Catalysed by ribonucleoside-triphosphate reductase (formate): Daud_1995.
- L-Lysine <=> (3S)-3,6-Diaminohexanoate (R00461, EC 5.4.3.2). Catalysed by lysine 2,3-aminomutase: Daud_0171.
- L-Serine <=> 5,10-Methylenetetrahydromethanopterin. L-Serine + 5,6,7,8-Tetrahydromethanopterin <=> 5,10-Methylenetetrahydromethanopterin + Glycine + H2O (R09099, EC 2.1.2.1). Catalysed by glycine hydroxymethyltransferase: Daud_2147.
- Protoporphyrin <=> Magnesium protoporphyrin. ATP + Protoporphyrin + Magnesium cation + H2O <=> ADP + Orthophosphate + Magnesium protoporphyrin + 2 H+ (R03877, EC 6.6.1.1). Catalysed by magnesium chelatase subunit D: Daud_1209; magnesium chelatase subunit I: Daud_1208.
